Glycine, serine and threonine metabolism - Borreliella burgdorferi JD1
KEGG pathway bbj00260
Organism: Borreliella burgdorferi JD1 (Prokaryotes > Bacteria > Spirochaetota > Borreliella)
Projected from a reference pathway through KEGG orthologs, so not all of it need apply to this organism.
Only part of this genome's gene assignments is listed here.
Class: Metabolism > Amino acid metabolism

Reactions
* Glycine <=> L-Serine. 5,10-Methylenetetrahydrofolate + Glycine + H2O <=> Tetrahydrofolate + L-Serine (R00945, EC 2.1.2.1). Catalysed by glycine hydroxymethyltransferase: glyA (BbuJD1_0601).
* 2-Phospho-D-glycerate <=> 3-Phospho-D-glycerate (R01518, EC 5.4.2.11). Catalysed by 2,3-bisphosphoglycerate-dependent phosphoglycerate mutase: BbuJD1_0658.
